iJO1366 (dn8-bit/Muacc): Tyrosine, Tryptophan, and Phenylalanine Metabolism
Organism: Escherichia coli str. K-12 substr. MG1655
23 reactions and 24 genes.

1. phospho-L-tyrosine phosphatase (periplasmic)
   H2O + Phosphotyrosine -> L-Tyrosine + Phosphate  (periplasm)
   Genes: aphA [b4055]

2. Quinate dehydrogenase, EC 1.1.1.24, 1.1.1.282
   NAD+ + Quinate <-> 3-Dehydroquinate + 2 H+ + NADH  (cytoplasm)
   Genes: ydiB [b1692]

3. 3-dehydroquinate dehydratase, irreversible, EC 4.2.1.10
   3-Dehydroquinate -> 3-Dehydroshikimate + H2O  (cytoplasm)
   Genes: aroD [b1693]

4. shikimate dehydrogenase, EC 1.1.1.25
   H+ + NADPH + 3-Dehydroshikimate <-> NADP+ + Shikimate  (cytoplasm)
   Genes: ydiB [b1692] or aroE [b3281]

5. shikimate kinase, EC 2.7.1.71
   Shikimate + ATP -> H+ + Shikimate 5-phosphate + ADP  (cytoplasm)
   Genes: aroK [b3390] or aroL [b0388]

6. 3-phosphoshikimate 1-carboxyvinyltransferase, EC 2.5.1.19
   Shikimate 5-phosphate + Phosphoenolpyruvate <-> 5-O-(1-Carboxyvinyl)-3-phosphoshikimate + Phosphate  (cytoplasm)
   Genes: aroA [b0908]

7. chorismate synthase, EC 4.2.3.5
   5-O-(1-Carboxyvinyl)-3-phosphoshikimate -> chorismate + Phosphate  (cytoplasm)
   Genes: aroC [b2329]

8. anthranilate synthase, EC 4.1.3.27
   chorismate + L-Glutamine -> Anthranilate + H+ + Pyruvate + L-Glutamate  (cytoplasm)
   Genes: trpD [b1263] and trpE [b1264]

9. acetyl-CoA:anthranilate acetyltransferase, EC 2.3.1.118
   Anthranilate + Acetyl-CoA -> CoA + N-Acetylanthranilate  (cytoplasm)
   Genes: nhoA [b1463]

10. anthranilate phosphoribosyltransferase, EC 2.4.2.18
   Anthranilate + 5-Phospho-alpha-D-ribose 1-diphosphate -> Diphosphate + N-(5-Phospho-D-ribosyl)anthranilate  (cytoplasm)
   Genes: trpD [b1263]

11. phosphoribosylanthranilate isomerase (irreversible), EC 5.3.1.24
   N-(5-Phospho-D-ribosyl)anthranilate -> 1-(2-Carboxyphenylamino)-1-deoxy-D-ribulose 5-phosphate  (cytoplasm)
   Genes: trpC [b1262]

12. indole-3-glycerol-phosphate synthase, EC 4.1.1.48
   H+ + 1-(2-Carboxyphenylamino)-1-deoxy-D-ribulose 5-phosphate -> C'-(3-Indolyl)-glycerol 3-phosphate + H2O + CO2  (cytoplasm)
   Genes: trpC [b1262]

13. tryptophan synthase (indoleglycerol phosphate), EC 4.2.1.20
   C'-(3-Indolyl)-glycerol 3-phosphate + L-Serine -> Glyceraldehyde 3-phosphate + H2O + L-Tryptophan  (cytoplasm)
   Genes: trpA [b1260] and trpB [b1261]

14. Tryptophanase (L-tryptophan), EC 4.1.99.1
   H2O + L-Tryptophan <-> Pyruvate + Ammonium + Indole  (cytoplasm)
   Genes: tnaA [b3708]

15. tryptophan synthase (indole), EC 4.2.1.20
   L-Serine + Indole -> H2O + L-Tryptophan  (cytoplasm)
   Genes: trpA [b1260] and trpB [b1261]

16. tryptophan synthase (indoleglycerol phosphate), EC 4.2.1.20
   C'-(3-Indolyl)-glycerol 3-phosphate -> Glyceraldehyde 3-phosphate + Indole  (cytoplasm)
   Genes: trpA [b1260] and trpB [b1261]

17. phenylalanine transaminase, EC 2.6.1.58
   L-Phenylalanine + 2-Oxoglutarate <-> Phenylpyruvate + L-Glutamate  (cytoplasm)
   Genes: (tyrB [b4054] or aspC [b0928]) or ilvE [b3770]

18. tyrosine transaminase, EC 2.6.1.5
   L-Tyrosine + 2-Oxoglutarate <-> 3-(4-Hydroxyphenyl)pyruvate + L-Glutamate  (cytoplasm)
   Genes: tyrB [b4054] or aspC [b0928]

19. chorismate mutase, EC 5.4.99.5
   chorismate -> Prephenate  (cytoplasm)
   Genes: pheA [b2599] or tyrA [b2600]

20. prephenate dehydratase, EC 4.2.1.51
   H+ + Prephenate -> H2O + CO2 + Phenylpyruvate  (cytoplasm)
   Genes: pheA [b2599]

21. prephenate dehydrogenase, EC 1.3.1.12
   NAD+ + Prephenate -> 3-(4-Hydroxyphenyl)pyruvate + NADH + CO2  (cytoplasm)
   Genes: tyrA [b2600]

22. 3-deoxy-D-arabino-heptulosonate 7-phosphate synthetase, EC 4.1.2.15
   D-Erythrose 4-phosphate + H2O + Phosphoenolpyruvate -> 2-Dehydro-3-deoxy-D-arabino-heptonate 7-phosphate + Phosphate  (cytoplasm)
   Genes: (aroF [b2601] or aroG [b0754]) or aroH [b1704]

23. 3-dehydroquinate synthase, EC 4.2.3.4
   2-Dehydro-3-deoxy-D-arabino-heptonate 7-phosphate -> 3-Dehydroquinate + Phosphate  (cytoplasm)
   Genes: aroB [b3389]

Genes: trpD, trpE, trpC, nhoA, aroC, pheA, tyrA, aphA, aroD, ydiB, tnaA, trpA, trpB, aroB, aroE, aroK, aroL, aroA, aroF, aroG, aroH, tyrB, aspC, ilvE